L-aspartate biosynthesis in an organism or community that the file does not name
Subsystem of C_scindens_ATCC35704 (cumbof/muODE), a genome-scale metabolic model of an organism or community that the file does not name. It holds 7 reactions and 4 genes.

1. L-Aspartate:2-oxoglutarate aminotransferase, EC 2.6.1.1, 2.6.1.57, 2.6.1.27
   2-Oxoglutarate + L-Aspartate <=> L-Glutamate + Oxaloacetate  (cytosol)
   Genes: CP036170_1_2273 or CP036170_1_3108 or CP036170_1_359 or CP036170_1_887

2. L-Phenylalanine:2-oxoglutarate aminotransferase, EC 2.6.1.1, 2.6.1.57, 2.6.1.27
   2-Oxoglutarate + L-Phenylalanine <=> L-Glutamate + Phenylpyruvate  (cytosol)
   Genes: CP036170_1_2273 or CP036170_1_3108 or CP036170_1_359 or CP036170_1_887

3. L-Tyrosine:2-oxoglutarate aminotransferase, EC 2.6.1.1, 2.6.1.57, 2.6.1.27
   2-Oxoglutarate + L-Tyrosine <=> L-Glutamate + p-hydroxyphenylpyruvate  (cytosol)
   Genes: CP036170_1_2273 or CP036170_1_3108 or CP036170_1_359 or CP036170_1_887

4. L-Cysteine:2-oxoglutarate aminotransferase, EC 2.6.1.1, 2.6.1.57, 2.6.1.27
   2-Oxoglutarate + L-Cysteine <=> L-Glutamate + Mercaptopyruvate  (cytosol)
   Genes: CP036170_1_2273 or CP036170_1_3108 or CP036170_1_359 or CP036170_1_887

5. L-Cysteate:2-oxoglutarate aminotransferase, EC 2.6.1.1, 2.6.1.57, 2.6.1.27
   2-Oxoglutarate + L-Cysteate <=> L-Glutamate + 3-Sulfopyruvate  (cytosol)
   Genes: CP036170_1_2273 or CP036170_1_3108 or CP036170_1_359 or CP036170_1_887

6. 3-Sulfino-L-alanine:2-oxoglutarate aminotransferase, EC 2.6.1.1, 2.6.1.57, 2.6.1.27
   2-Oxoglutarate + 3-Sulfinoalanine <=> L-Glutamate + 3-Sulfinopyruvate  (cytosol)
   Genes: CP036170_1_2273 or CP036170_1_3108 or CP036170_1_359 or CP036170_1_887

7. L-erythro-4-Hydroxyglutamate:2-oxoglutarate aminotransferase, EC 2.6.1.1, 2.6.1.57, 2.6.1.27
   2-Oxoglutarate + (2S,4R)-2-amino-4-hydroxypentanedioate <=> L-Glutamate + (2R)-2-hydroxy-4-oxopentanedioate  (cytosol)
   Genes: CP036170_1_2273 or CP036170_1_3108 or CP036170_1_359 or CP036170_1_887

Genes: CP036170_1_2273, CP036170_1_3108, CP036170_1_359, CP036170_1_887